One subsystem of KBase model GCF_000265365.1, a genome-scale metabolic model of Alistipes finegoldii DSM 17242: 47 reactions and 32 genes.
The model file names no subsystems; reactions are grouped by the subsystem or pathway that their identifiers have in BiGG, VMH, KEGG or MetaCyc, so a group may be only a fragment of its pathway.

1. guanosine-3',5'-bis(diphosphate) 3'-diphosphohydrolase, EC 3.1.7.2
   H2O + Guanosine 3',5'-bis(diphosphate) → PPi + GDP  (cytosol)
   Genes: ALFI_RS00090

2. ATP:AMP phosphotransferase, EC 2.7.4.3
   ATP + AMP + H+ ⇌ 2 ADP  (cytosol)
   Genes: ALFI_RS05495

3. 1-(5-Phospho-D-ribosyl)-5-amino-4-imidazolecarboxylate carboxy-lyase, EC 4.1.1.21
   H+ + 5'-Phosphoribosyl-4-carboxy-5-aminoimidazole ⇌ CO2 + AIR  (cytosol)
   Genes: (ALFI_RS11360 and ALFI_RS11355) or ALFI_RS11360 or ALFI_RS11355

4. 2-(Formamido)-N1-(5-phosphoribosyl)acetamidine cyclo-ligase (ADP-forming), EC 6.3.3.1
   ATP + 5'-Phosphoribosylformylglycinamidine ⇌ ADP + Phosphate + H+ + AIR  (cytosol)
   Genes: ALFI_RS11385

5. 2'-Deoxyguanosine 5'-triphosphate:oxydized-thioredoxin 2'-oxidoreductase, EC 1.17.4.2
   GTP + trdrd → H2O + dGTP + trdox  (cytosol)
   Genes: ALFI_RS11125

6. rxn04457
   5-Hydroxy-2-oxo-4-ureido-2,5-dihydro-1H-imidazole-5-carboxylate → CO2 + (R)-Allantoin  (cytosol)

7. 5-phosphoribosylamine:diphosphate phospho-alpha-D-ribosyltransferase (glutamate-amidating), EC 2.4.2.14
   H2O + L-Glutamine + PRPP → PPi + L-Glutamate + H+ + 5-Phosphoribosylamine  (cytosol)
   Genes: ALFI_RS11380

8. 5-Phospho-D-ribosylamine:glycine ligase (ADP-forming), EC 6.3.4.13
   ATP + Glycine + 5-Phosphoribosylamine → ADP + Phosphate + H+ + GAR  (cytosol)
   Genes: ALFI_RS11405

9. 10-Formyltetrahydrofolate:5'-phosphoribosylglycinamide formyltransferase, EC 2.1.2.2
   10-Formyltetrahydrofolate + GAR ⇌ H+ + Tetrahydrofolate + N-Formyl-GAR  (cytosol)
   Genes: ALFI_RS11390

10. 10-Formyltetrahydrofolate:5'-phosphoribosyl-5-amino-4-imidazolecarboxamide formyltransferase, EC 2.1.2.3
   10-Formyltetrahydrofolate + AICAR ⇌ Tetrahydrofolate + FAICAR  (cytosol)
   Genes: ALFI_RS11400

11. IMP 1,2-hydrolase (decyclizing), EC 2.1.2.3, 3.5.4.10
   H2O + IMP ⇌ FAICAR  (cytosol)
   Genes: ALFI_RS11400

12. 5'-Phosphoribosylformylglycinamide:L-glutamine amido-ligase (ADP-forming), EC 6.3.5.3
   H2O + ATP + L-Glutamine + N-Formyl-GAR → ADP + Phosphate + L-Glutamate + H+ + 5'-Phosphoribosylformylglycinamidine  (cytosol)
   Genes: ALFI_RS11365

13. Adenosine 5'-monophosphate phosphohydrolase, EC 3.1.3.5
   H2O + AMP → Phosphate + Adenosine  (cytosol)
   Genes: ALFI_RS05540

14. Adenosine ribohydrolase, EC 3.2.2.1, 3.2.2.7, 3.2.2.8
   H2O + Adenosine ⇌ D-Ribose + Adenine  (cytosol)
   Genes: ALFI_RS16015

15. Xanthosine ribohydrolase, EC 3.2.2.1, 3.2.2.8
   H2O + Xanthosine ⇌ D-Ribose + XAN  (cytosol)
   Genes: ALFI_RS16015

16. Inosine ribohydrolase, EC 3.2.2.1, 3.2.2.2, 3.2.2.8
   H2O + Inosine ⇌ D-Ribose + HYXN  (cytosol)
   Genes: ALFI_RS16015

17. Guanosine ribohydrolase, EC 3.2.2.1, 3.2.2.8
   H2O + Guanosine ⇌ D-Ribose + Guanine  (cytosol)
   Genes: ALFI_RS16015

18. guanosine:phosphate alpha-D-ribosyltransferase, EC 2.4.2.1, 2.4.2.15
   Phosphate + Guanosine ⇌ Guanine + Ribose 1-phosphate  (cytosol)
   Genes: ALFI_RS15145 and ALFI_RS12165

19. GMP:diphosphate 5-phospho-alpha-D-ribosyltransferase, EC 2.4.2.22, 2.4.2.7, 2.4.2.8
   PRPP + Guanine → PPi + H+ + GMP  (cytosol)
   Genes: ALFI_RS00690

20. Guanosine 5'-monophosphate phosphohydrolase, EC 3.1.3.5
   H2O + GMP → Phosphate + Guanosine  (cytosol)
   Genes: ALFI_RS05540

21. ATP:GMP phosphotransferase, EC 2.7.4.8
   ATP + H+ + GMP ⇌ ADP + GDP  (cytosol)
   Genes: ALFI_RS15990

22. Deoxyguanosine:orthophosphate ribosyltransferase, EC 2.4.2.1, 2.4.2.4
   Phosphate + Deoxyguanosine ⇌ Guanine + deoxyribose-1-phosphate  (cytosol)
   Genes: ALFI_RS15145 and ALFI_RS12165

23. Deoxyadenosine:orthophosphate ribosyltransferase, EC 2.4.2.1
   Phosphate + Deoxyadenosine ⇌ Adenine + deoxyribose-1-phosphate  (cytosol)
   Genes: ALFI_RS15145 and ALFI_RS12165

24. Adenosine:phosphate alpha-D-ribosyltransferase, EC 2.4.2.1
   Phosphate + Adenosine ⇌ Adenine + Ribose 1-phosphate  (cytosol)
   Genes: ALFI_RS15145 and ALFI_RS12165

25. inosine:phosphate alpha-D-ribosyltransferase, EC 2.4.2.1, 2.4.2.15
   Phosphate + Inosine ⇌ HYXN + Ribose 1-phosphate  (cytosol)
   Genes: ALFI_RS15145 and ALFI_RS12165

26. IMP:diphosphate phospho-D-ribosyltransferase, EC 2.4.2.8
   PRPP + HYXN → PPi + H+ + IMP  (cytosol)
   Genes: ALFI_RS00690

27. IMP:L-aspartate ligase (GDP-forming), EC 6.3.4.4
   GTP + L-Aspartate + IMP → Phosphate + GDP + 2 H+ + Adenylosuccinate  (cytosol)
   Genes: ALFI_RS14140

28. N6-(1,2-dicarboxyethyl)AMP AMP-lyase (fumarate-forming), EC 4.3.2.2
   Adenylosuccinate ⇌ AMP + Fumarate  (cytosol)
   Genes: ALFI_RS03005

29. 1-(5'-Phosphoribosyl)-5-amino-4-(N-succinocarboxamide)-imidazole AMP-lyase, EC 4.3.2.2
   SAICAR ⇌ H+ + Fumarate + AICAR  (cytosol)
   Genes: ALFI_RS03005

30. Inosine 5'-monophosphate phosphohydrolase, EC 3.1.3.5, 3.1.3.99
   H2O + IMP → Phosphate + Inosine  (cytosol)
   Genes: ALFI_RS05540

31. IMP:NAD+ oxidoreductase, EC 1.1.1.205
   H2O + NAD + IMP ⇌ NADH + H+ + XMP  (cytosol)
   Genes: ALFI_RS13060

32. Xanthosine-5'-phosphate:L-glutamine amido-ligase (AMP-forming), EC 6.3.5.2
   H2O + ATP + L-Glutamine + XMP → PPi + AMP + L-Glutamate + 3 H+ + GMP  (cytosol)
   Genes: ALFI_RS13070

33. Xanthosine 5'-phosphate phosphohydrolase, EC 3.1.3.5
   H2O + XMP → Phosphate + Xanthosine  (cytosol)
   Genes: ALFI_RS05540

34. Xanthosine:orthophosphate ribosyltransferase, EC 2.4.2.-, 2.4.2.1
   Phosphate + Xanthosine ⇌ XAN + Ribose 1-phosphate  (cytosol)
   Genes: ALFI_RS15145 and ALFI_RS12165

35. XMP:pyrophosphate phosphoribosyltransferase, EC 2.4.2.22, 2.4.2.8
   PRPP + XAN → PPi + H+ + XMP  (cytosol)
   Genes: ALFI_RS00690

36. Deoxyinosine:orthophosphate ribosyltransferase, EC 2.4.2.1, 2.4.2.4
   Phosphate + Deoxyinosine ⇌ HYXN + deoxyribose-1-phosphate  (cytosol)
   Genes: ALFI_RS15145 and ALFI_RS12165

37. 1-(5-Phosphoribosyl)-5-amino-4-carboxyimidazole:L-aspartate ligase (ADP-forming), EC 6.3.2.6
   ATP + L-Aspartate + 5'-Phosphoribosyl-4-carboxy-5-aminoimidazole → ADP + Phosphate + H+ + SAICAR  (cytosol)
   Genes: ALFI_RS11375

38. ADPribose ribophosphohydrolase, EC 3.6.1.-, 3.6.1.13, 3.6.1.21
   H2O + ADPribose → AMP + 2 H+ + ribose-5-phosphate  (cytosol)
   Genes: ALFI_RS01335

39. ATP:GTP 3'-diphosphotransferase, EC 2.7.6.5
   ATP + GTP ⇌ AMP + 2 H+ + Guanosine 5'-triphosphate,3'-diphosphate  (cytosol)
   Genes: ALFI_RS08260 or ALFI_RS00090

40. Urea amidohydrolase, EC 3.5.1.5
   H2O + 2 H+ + Urea → CO2 + 2 NH3  (cytosol)
   Genes: (ALFI_RS05200 and ALFI_RS05210 and ALFI_RS05205) or (ALFI_RS05190 and ALFI_RS05195 and ALFI_RS05180 and ALFI_RS05185)

41. 2'-Deoxyadenosine 5'-triphosphate:oxydized-thioredoxin 2'-oxidoreductase, EC 1.17.4.2
   ATP + trdrd → H2O + dATP + trdox  (cytosol)
   Genes: ALFI_RS11125

42. 2'-Deoxyguanosine 5'-monophosphate phosphohydrolase, EC 3.1.3.5
   H2O + dGMP → Phosphate + Deoxyguanosine  (cytosol)
   Genes: ALFI_RS05540

43. ATP:deoxyguanosine 5'-phosphotransferase, EC 2.7.1.113
   ATP + Deoxyguanosine ⇌ ADP + H+ + dGMP  (cytosol)
   Genes: ALFI_RS00765

44. ATP:(d)GMP phosphotransferase, EC 2.7.4.12, 2.7.4.8
   ATP + H+ + dGMP ⇌ ADP + dGDP  (cytosol)
   Genes: ALFI_RS15990

45. ATP:deoxyadenosine 5'-phosphotransferase, EC 2.7.1.76
   ATP + Deoxyadenosine ⇌ ADP + H+ + dAMP  (cytosol)
   Genes: ALFI_RS00765

46. ATP:dAMP phosphotransferase, EC 2.7.4.11, 2.7.4.3
   ATP + H+ + dAMP ⇌ ADP + dADP  (cytosol)
   Genes: ALFI_RS05495

47. 2'-Deoxyadenosine 5'-monophosphate phosphohydrolase, EC 3.1.3.5
   H2O + dAMP → Phosphate + Deoxyadenosine  (cytosol)
   Genes: ALFI_RS05540

Genes: ALFI_RS00690, ALFI_RS15145, ALFI_RS12165, ALFI_RS03005, ALFI_RS00090, ALFI_RS05495, ALFI_RS05540, ALFI_RS11360, ALFI_RS11355, ALFI_RS13070, ALFI_RS11125, ALFI_RS00765, ALFI_RS16015, ALFI_RS11380, ALFI_RS14140, ALFI_RS15990, ALFI_RS11375, ALFI_RS11400, ALFI_RS01335, ALFI_RS11405, ALFI_RS08260, ALFI_RS05200, ALFI_RS05210, ALFI_RS05205, ALFI_RS05190, ALFI_RS05195, ALFI_RS05180, ALFI_RS05185, ALFI_RS11385, ALFI_RS13060, ALFI_RS11365, ALFI_RS11390

Subsystem: Purine metabolism